Path2Models BMID000000142649: Streptomycin biosynthesis
Organism: Enterococcus faecalis (strain ATCC 47077 / OG1RF)
8 reactions and 9 genes.
The model assigns no subsystems; reactions are grouped by the KEGG pathway of their KEGG reaction, so a group may be only a fragment of its pathway. Arrows are two-way because the pipeline did not curate directions.

1. ATP:D-glucose 6-phosphotransferase (MNXR2720_i), EC 2.7.1.1, 2.7.1.2
   H(+) + beta-D-glucose 6-phosphate(2-) + ADP <=> ATP + D-glucopyranose  (intracellular)
   Genes: OG1RF_12147
   KEGG R00299

2. 1D-myo-Inositol 3-phosphate phosphohydrolase (MNXR3546_i), EC 3.1.3.25
   H2O + 1D-myo-inositol 3-phosphate(2-) <=> myo-inositol + phosphate  (intracellular)
   Genes: OG1RF_11893
   KEGG R01187

3. myo-Inositol:NAD+ 2-oxidoreductase (MNXR3109_i), EC 1.1.1.18
   H(+) + NADH(2-) + 2,4,6/3,5-pentahydroxycyclohexanone <=> myo-inositol + NAD(+)  (intracellular)
   Genes: OG1RF_11783 or OG1RF_11784
   KEGG R01183

4. dTDP-6-deoxy-L-talose:NADP+ 4-oxidoreductase (MNXR19172_i), EC 1.1.1.133, 1.1.1.134
   H(+) + dTDP-4-dehydro-6-deoxy-L-mannose(2-) + NADPH <=> NADP(+) + dTDP-6-deoxy-beta-L-mannose  (intracellular)
   Genes: OG1RF_11731
   KEGG R02776, R02777

5. dTDP-4-dehydro-6-deoxy-D-glucose 3,5-epimerase (MNXR20325_i), EC 5.1.3.13
   dTDP-4-dehydro-6-deoxy-L-mannose(2-) <=> dTDP-4-dehydro-6-deoxy-alpha-D-glucose  (intracellular)
   Genes: OG1RF_11733
   KEGG R06514

6. dTDPglucose 4,6-hydro-lyase (MNXR5009_i), EC 4.2.1.46
   H2O + dTDP-4-dehydro-6-deoxy-alpha-D-glucose <=> dTDP-alpha-D-glucose  (intracellular)
   Genes: OG1RF_11732
   KEGG R06513

7. dTTP:alpha-D-glucose-1-phosphate thymidylyltransferase (MNXR31449_i), EC 2.7.7.24, 2.7.7.33
   H(+) + diphosphate(3-) + dTDP-alpha-D-glucose <=> H(+) + dTTP(3-) + alpha-D-glucose 1-phosphate(2-)  (intracellular)
   Genes: OG1RF_11734
   KEGG R02328

8. alpha-D-Glucose 1-phosphate 1,6-phosphomutase (MNXR53829_i), EC 5.4.2.2, 5.4.2.5
   beta-D-glucose 6-phosphate(2-) <=> alpha-D-glucose 1-phosphate(2-)  (intracellular)
   Genes: OG1RF_11856
   KEGG R08639

Genes: OG1RF_12147, OG1RF_11893, OG1RF_11731, OG1RF_11733, OG1RF_11732, OG1RF_11734, OG1RF_11856, OG1RF_11783, OG1RF_11784